Path2Models BMID000000141931: D-Alanine metabolism
Organism: Gallionella capsiferriformans (strain ES-2)
3 reactions and 5 genes.
The model assigns no subsystems; reactions are grouped by the KEGG pathway of their KEGG reaction, so a group may be only a fragment of its pathway. Arrows are two-way because the pipeline did not curate directions.

1. D-alanine:D-alanine ligase (ADP-forming) (MNXR614_i), EC 6.3.2.4
   H(+) + D-alanyl-D-alanine + ADP + phosphate <=> 2 D-alanine zwitterion + ATP  (intracellular)
   Genes: Galf_1428 or MetaCyc_GHXI_1464_MONOMER

2. D-Alanine:2-oxoglutarate aminotransferase (MNXR629_i), EC 2.6.1.21
   pyruvate + D-glutamate <=> D-alanine zwitterion + 2-oxoglutarate  (intracellular)
   Genes: Galf_2080

3. alanine racemase (MNXR626_i), EC 5.1.1.1
   D-alanine zwitterion <=> L-alanine zwitterion  (intracellular)
   Genes: Galf_0614 or MetaCyc_GHXI_634_MONOMER